One subsystem of blankName (saracardoso/Metabolic_Models), a genome-scale metabolic model of Homo sapiens: 104 reactions and 138 genes.

reaction | equation | compartment | EC | gene rule | PMID
MAR03998 | ADP + H2O => AMP + H+ + Pi | cytosol | 3.6.1.5, 3.6.1.6 | ENTPD2 or ENTPD1 or ENTPD3 or CANT1 or ENTPD5 or ENTPD8 or ENTPD4 or ENTPD6 | 11278936 Closed in the default model.
MAR04000 | ATP => cAMP + PPi | cytosol | 4.6.1.1, 4.6.1.2 | (GUCY1B1 and GUCY1A1) or GUCY2C or ADCY2 or GUCY2F or ADCY7 or ADCY4 or GUCY2D or ADCY3 or ADCY10 or GUCY1A2 or ADCY8 or NPR2 or ADCY9 or ADCY1 or NPR1 or ADCY5 or ADCY6 | 10966920, 15659711
MAR04014 | cAMP + H2O => AMP + H+ | cytosol | 3.1.4.17 | PDE4A or PDE8A or PDE6C or PDE4C or PDE10A or PDE8B or PDE4D or PDE1A or PDE1B or PDE11A or PDE6A or PDE6B or IL18BP or PDE5A or PDE6H or PDE3B or PDE1C or PDE6D or PDE9A or PDE7B or PDE3A or PDE4B or PDE6G or PDE2A or PDE7A | 10441464, 11368177, 14604994, 17324123, 3007144 Closed in the default model.
MAR04002 | 2 ADP => AMP + ATP | cytosol | 2.7.4.3 | AK2 or AK6 or AK1 or AK7 or AK3 or AK5 or AK9 or AK4 or AK8 or TAF9 | 16798851, 1969292, 211388, 6182143, 6244157 Closed in the default model.
MAR04004 | 2 ADP => AMP + ATP | mitochondria | 2.7.4.3 | AK2 or AK6 or AK1 or AK7 or AK3 or AK5 or AK9 or AK4 or AK8 or TAF9 | 16798851, 1969292, 211388, 6182143, 6244157 Closed in the default model.
MAR04010 | AMP + H2O => adenosine + Pi | cytosol | 3.1.3.5 | ACP3 or NT5C2 or NT5C1A or NT5C3A or NT5C or NT5E or NT5C3B or RBAK or NT5C1B or NT5M or NT5C1B-RDH14 | 1550832 Closed in the default model.
MAR04012 | adenosine + ATP => ADP + AMP + H+ | cytosol | 2.7.1.20, 2.7.1.74 | ADK or DCK | 132087, 3030413, 6315069
MAR04481 | adenosine + H2O => inosine + NH3 | cytosol | 3.5.4.4 | ADA2 or ADA | 15016824 Closed in the default model.
MAR04574 | inosine + Pi => hypoxanthine + ribose-1-phosphate | cytosol | 2.4.2.1 | PNP | 2301, 37803 Closed in the default model.
MAR04418 | IMP + PPi <=> hypoxanthine + PRPP | cytosol | 2.4.2.8 | HPRT1 | 16861950
MAR04519 | H2O + hypoxanthine + NAD+ => H+ + NADH + xanthine | cytosol | 1.17.1.4 | XDH | 2713424, 8248161 Closed in the default model.
MAR04646 | H2O + NAD+ + xanthine => H+ + NADH + urate | cytosol | 1.17.1.4 | XDH | 11246119, 12632927 Closed in the default model.
MAR06602 | H2O2 + urate => alloxan + 2 H+ + urea | cytosol | 1.11.1.7 | PRDX6 or EPX or PXDN or PXDNL or LPO | 10600166 Closed in the default model.
MAR06611 | H2O + O2 + urate <=> 5-hydroxyisourate + H2O2 | cytosol | 1.7.3.3 | - | -
MAR06610 | 5-hydroxyisourate + H2O => allantoin + CO2 | cytosol | - | - | 8248161, 11342423
RE2591C | urate => H+ + urate radical | cytosol | 2.5.1.18 | - | 8325534 Closed in the default model.
MAR06605 | H2O + urate radical => hydroxide + urate | cytosol | - | - | 8325534 Closed in the default model.
MAR06606 | ascorbate + urate radical => monodehydroascorbate + urate | cytosol | - | - | 8325534 Closed in the default model.
MAR06607 | H2O + urate radical => hydroxyl radical + urate | cytosol | - | - | - Closed in the default model.
MAR04649 | H2O + O2 + xanthine => H2O2 + urate | cytosol | 1.17.3.2 | XDH | 16087479, 1643670, 16756494, 18600557, 8343533
MAR04663 | Pi + xanthosine <=> ribose-1-phosphate + xanthine | cytosol | 2.4.2.1 | PNP | 2301, 37803
MAR04664 | PRPP + xanthine => PPi + xanthosine-5-phosphate | cytosol | 2.4.2.22 | HPRT1 | -
MAR04046 | ATP + glutamine + H2O + xanthosine-5-phosphate => AMP + glutamate + GMP + 2 H+ + PPi | cytosol | 6.3.5.2 | GMPS | 3436958, 6260205, 8089153
MAR04020 | ADP + GDP <=> ATP + GMP | cytosol | 2.7.4.8 | GUK1 | 8663313
MAR04419 | GMP + H+ + NADPH => IMP + NADP+ + NH3 | cytosol | 1.7.1.7 | GMPR2 or GMPR | 12009299, 12669231 Closed in the default model.
MAR04038 | FAICAR <=> H2O + IMP | cytosol | 3.5.4.10 | ATIC | 8567683, 9332377
MAR04040 | H2O + IMP + NAD+ => H+ + NADH + xanthosine-5-phosphate | cytosol | 1.1.1.205 | IMPDH1 or IMPDH2 | 4371273
MAR04453 | ATP + NH3 + xanthosine-5-phosphate => AMP + GMP + H+ + PPi | cytosol | 6.3.4.1 | GMPS | 6260205, 6698284, 7559506, 7706277, 8089153
MAR04449 | GMP + H2O => guanosine + Pi | cytosol | 3.1.3.5 | ACP3 or NT5C2 or NT5C1A or NT5C3A or NT5C or NT5E or NT5C3B or RBAK or NT5C1B or NT5M or NT5C1B-RDH14 | 10899995 Closed in the default model.
MAR04651 | guanosine + Pi => guanine + ribose-1-phosphate | cytosol | 2.4.2.15, 2.4.2.1 | PNP | 2301, 37803 Closed in the default model.
MAR04452 | GMP + PPi <=> guanine + PRPP | cytosol | 2.4.2.8 | HPRT1 | 15178494, 17081813, 7402756
MAR04518 | guanine + H2O => NH3 + xanthine | cytosol | 3.5.4.3 | GDA | 10348987, 14342518, 16742482, 4821397, 4822729, 950009 Closed in the default model.
MAR04603 | 2-deoxy-D-ribose-1-phosphate + guanine <=> deoxyguanosine + Pi | cytosol | 2.4.2.1, 2.4.2.4 | TYMP or PNP | 2301, 37803
MAR04600 | ATP + deoxyguanosine => ADP + dGMP + H+ | cytosol | 2.7.1.113 | DGUOK | 15748706
MAR04602 | dGMP + H2O => deoxyguanosine + Pi | cytosol | 3.1.3.5 | ACP3 or NT5C2 or NT5C1A or NT5C3A or NT5C or NT5E or NT5C3B or RBAK or NT5C1B or NT5M or NT5C1B-RDH14 | 11690631, 17405878, 6284244, 7999131 Closed in the default model.
MAR05353 | ADP + dGDP <=> ATP + dGMP | cytosol | 2.7.4.8 | GUK1 | 164875, 211390, 3024975, 4307347, 5552394
MAR04085 | AMP + PPi <=> adenine + PRPP | cytosol | 2.4.2.7 | APRT | 6778226, 692402
MAR04695 | 2-deoxy-D-ribose-1-phosphate + adenine <=> deoxyadenosine + Pi | cytosol | 2.4.2.1, 2.4.2.4 | TYMP or PNP | 2301, 37803
MAR04694 | deoxyadenosine + H2O => deoxyinosine + NH3 | cytosol | 3.5.4.4 | ADA2 or ADA | 12381379, 4625871, 9388 Closed in the default model.
MAR04709 | 2-deoxy-D-ribose-1-phosphate + hypoxanthine <=> deoxyinosine + Pi | cytosol | 2.4.2.1, 2.4.2.4 | TYMP or PNP | 2301, 37803
MAR09797 | adenine + H2O => hypoxanthine + NH3 | cytosol | - | - | - Closed in the default model.
MAR04520 | H2O + hypoxanthine + O2 => H2O2 + xanthine | cytosol | 1.17.3.2 | XDH | 11993848, 1643670, 3010873, 8343533 Closed in the default model.
MAR04406 | glutamine + H2O + PRPP => 5-phosphoribosylamine + glutamate + PPi | cytosol | 2.4.2.14 | PPAT | 447621, 8380692
MAR04799 | 5-phosphoribosylamine + ATP + glycine => ADP + GAR + H+ + Pi | cytosol | 6.3.4.13 | GART | 8299947
MAR04705 | H2O + xanthosine-5-phosphate => Pi + xanthosine | cytosol | 3.1.3.5 | ACP3 or NT5C2 or NT5C1A or NT5C3A or NT5C or NT5E or NT5C3B or RBAK or NT5C1B or NT5M or NT5C1B-RDH14 | 11690631, 17405878, 6284244, 7999131
MAR04042 | aspartate + GTP + IMP => adenylosuccinate + GDP + 2 H+ + Pi | cytosol | 6.3.4.4 | ADSS2 or ADSS1 | 1592113
MAR04412 | AMP + fumarate <=> adenylosuccinate | cytosol | 4.3.2.2 | TNRC6B or ADSL | 1872474
MAR04417 | H2O + IMP => inosine + Pi | cytosol | 3.1.3.5 | ACP3 or NT5C2 or NT5C1A or NT5C3A or NT5C or NT5E or NT5C3B or RBAK or NT5C1B or NT5M or NT5C1B-RDH14 | 11690631, 7999131 Closed in the default model.
Insosine Kinase | ATP + inosine => ADP + H+ + IMP | cytosol | - | - | - Closed in the default model.
Adenosine Kinase | adenosine + GTP => AMP + GDP + H+ | cytosol | - | - | 16816105, 17403938 Closed in the default model.
Adenosine Kinase | adenosine + dGTP => AMP + dGDP + H+ | cytosol | - | - | 16816105, 17403938 Closed in the default model.
MAR04573 | dGDP + H+ + PEP => dGTP + pyruvate | cytosol | 2.7.1.40 | PKM or PKLR | 1009117, 7154942 Closed in the default model.
MAR04570 | ADP + dGTP => ATP + dGDP | cytosol | 2.7.4.6 | NME1-NME2 or NME3 or NME4 or NME5 or NME7 or NME6 or NME1 or NME2 | 11768308, 2546816, 2832402 Closed in the default model.
MAR04081 | AMP + H2O => adenosine + Pi | extracellular | 3.1.3.5 | ACP3 or NT5C2 or NT5C1A or NT5C3A or NT5C or NT5E or NT5C3B or RBAK or NT5C1B or NT5M or NT5C1B-RDH14 | 1550832 Closed in the default model.
MAR04482 | adenosine + H2O => inosine + NH3 | extracellular | 3.5.4.4 | ADA2 or ADA | 15016824
MAR04082 | AMP + H2O => adenosine + Pi | mitochondria | 3.1.3.5 | ACP3 or NT5C2 or NT5C1A or NT5C3A or NT5C or NT5E or NT5C3B or RBAK or NT5C1B or NT5M or NT5C1B-RDH14 | 1550832 Closed in the default model.
MAR04022 | GTP => cGMP + PPi | cytosol | 4.6.1.1, 4.6.1.2 | (GUCY1B1 and GUCY1A1) or GUCY2C or ADCY2 or GUCY2F or ADCY7 or ADCY4 or GUCY2D or ADCY3 or ADCY10 or GUCY1A2 or ADCY8 or NPR2 or ADCY9 or ADCY1 or NPR1 or ADCY5 or ADCY6 | 11952099
MAR04048 | cGMP + H2O => GMP + H+ | cytosol | 3.1.4.17, 3.1.4.35 | PDE4A or PDE8A or PDE6C or PDE4C or PDE10A or PDE8B or PDE4D or PDE1A or PDE1B or PDE11A or PDE6A or PDE6B or IL18BP or PDE5A or PDE6H or PDE3B or PDE1C or PDE6D or PDE9A or PDE7B or PDE3A or PDE4B or PDE6G or PDE2A or PDE7A | 14604994 Closed in the default model.
MAR04080 | AMP + H2O => IMP + NH3 | cytosol | 3.5.4.17, 3.5.4.6 | AMPD2 or AMPD1 or AMPD3 | 12482028, 7034783
MAR04086 | AMP + PPi <=> adenine + PRPP | extracellular | 2.4.2.7 | APRT | 6778226, 692402
MAR04134 | GDP + H2O => GMP + H+ + Pi | extracellular | 3.6.1.5, 3.6.1.6, 3.6.1.42 | ENTPD2 or ENTPD1 or ENTPD3 or CANT1 or ENTPD5 or ENTPD8 or ENTPD4 or ENTPD6 | 8529670
MAR04450 | GMP + H2O => guanosine + Pi | extracellular | 3.1.3.5 | ACP3 or NT5C2 or NT5C1A or NT5C3A or NT5C or NT5E or NT5C3B or RBAK or NT5C1B or NT5M or NT5C1B-RDH14 | 10899995
MAR04135 | ADP + GDP <=> ATP + GMP | mitochondria | 2.7.4.8 | GUK1 | 8663313
MAR04451 | ADP + GMP + H+ => ATP + guanosine | mitochondria | 2.7.1.73 | - | -
MAR04168 | GTP + H2O => GMP + H+ + PPi | cytosol | 3.6.1.19, 3.6.1.8 | ITPA | 11278832, 4310599
MAR04171 | GDP + H+ + PEP => GTP + pyruvate | cytosol | 2.7.1.40 | PKM or PKLR | 1009117, 7154942 Closed in the default model.
MAR04290 | H2O + ITP => H+ + IDP + Pi | extracellular | 3.6.1.5 | ENTPD1 or ENTPD3 or ENTPD8 | 15652174, 16752921, 17095758 Closed in the default model.
MAR04486 | glucose + ITP => glucose-6-phosphate + H+ + IDP | cytosol | 2.7.1.1 | HKDC1 or HK1 or HK2 or HK3 | 16906315, 7061426, 7150652, 8717435 Closed in the default model.
MAR04488 | fructose + ITP => fructose-6-phosphate + H+ + IDP | cytosol | 2.7.1.1 | HKDC1 or HK1 or HK2 or HK3 | 16906315, 7061426, 7150652, 8717435 Closed in the default model.
MAR04492 | ITP + mannose => H+ + IDP + mannose-6-phosphate | cytosol | 2.7.1.1 | HKDC1 or HK1 or HK2 or HK3 | 16906315, 7061426, 7150652, 8717435 Closed in the default model.
MAR04495 | glucosamine + ITP => glucosamine-6-phosphate + H+ + IDP | cytosol | 2.7.1.1 | HKDC1 or HK1 or HK2 or HK3 | 16906315, 7061426, 7150652, 8717435
MAR04611 | ATP + thioredoxin => dATP + H2O + oxidized thioredoxin | cytosol | 1.17.4.1 | (RRM2B and TXN2 and RRM1 and RRM2) or (RRM2B and TXN and RRM1 and RRM2) | 6121703, 8074691
MAR04487 | dATP + glucose => dADP + glucose-6-phosphate + H+ | cytosol | 2.7.1.1 | HKDC1 or HK1 or HK2 or HK3 | 16906315, 7061426, 7150652, 8717435 Closed in the default model.
MAR04421 | dADP + H+ + PEP => dATP + pyruvate | cytosol | 2.7.1.40 | PKM or PKLR | 1009117, 7154942 Closed in the default model.
MAR04489 | dATP + fructose => dADP + fructose-6-phosphate + H+ | cytosol | 2.7.1.1 | HKDC1 or HK1 or HK2 or HK3 | 16906315, 7061426, 7150652, 8717435 Closed in the default model.
MAR04480 | ADP + dADP => ATP + dAMP | cytosol | 2.7.4.11, 2.7.4.3 | AK2 or ACADVL or AK6 or ACOX3 or AK1 or ACADM or AK7 or AK3 or ACAD8 or AK5 or AK9 or AK4 or AK8 or ACAD9 | 11768308 Closed in the default model.
MAR04632 | dAMP + H2O => deoxyadenosine + Pi | cytosol | 3.1.3.5 | ACP3 or NT5C2 or NT5C1A or NT5C3A or NT5C or NT5E or NT5C3B or RBAK or NT5C1B or NT5M or NT5C1B-RDH14 | 11690631, 17405878, 6284244, 7999131 Closed in the default model.
MAR04493 | dATP + mannose => dADP + H+ + mannose-6-phosphate | cytosol | 2.7.1.1 | HKDC1 or HK1 or HK2 or HK3 | 16906315, 7061426, 7150652, 8717435 Closed in the default model.
MAR04496 | dATP + glucosamine => dADP + glucosamine-6-phosphate + H+ | cytosol | 2.7.1.1 | HKDC1 or HK1 or HK2 or HK3 | 16906315, 7061426, 7150652, 8717435 Closed in the default model.
MAR04044 | ADP + dATP => ATP + dADP | cytosol | 2.7.4.6 | NME1-NME2 or NME3 or NME4 or NME5 or NME7 or NME6 or NME1 or NME2 | 11768308 Closed in the default model.
MAR04612 | ADP + thioredoxin => dADP + H2O + oxidized thioredoxin | cytosol | 1.17.4.1 | (RRM2B and TXN2 and RRM1 and RRM2) or (RRM2B and TXN and RRM1 and RRM2) | 6121703, 8074691
MAR04614 | GTP + thioredoxin => dGTP + H2O + oxidized thioredoxin | cytosol | 1.17.4.1 | (RRM2B and TXN2 and RRM1 and RRM2) or (RRM2B and TXN and RRM1 and RRM2) | 6121703, 8074691
MAR04615 | GDP + thioredoxin => dGDP + H2O + oxidized thioredoxin | cytosol | 1.17.4.1 | (RRM2B and TXN2 and RRM1 and RRM2) or (RRM2B and TXN and RRM1 and RRM2) | 6121703, 8074691
MAR04617 | CTP + thioredoxin => dCTP + H2O + oxidized thioredoxin | cytosol | 1.17.4.1 | (RRM2B and TXN2 and RRM1 and RRM2) or (RRM2B and TXN and RRM1 and RRM2) | 6121703, 8074691
MAR04618 | thioredoxin + UTP => dUTP + H2O + oxidized thioredoxin | cytosol | 1.17.4.1 | (RRM2B and TXN2 and RRM1 and RRM2) or (RRM2B and TXN and RRM1 and RRM2) | 6121703, 8074691
MAR04619 | CDP + thioredoxin => dCDP + H2O + oxidized thioredoxin | cytosol | 1.17.4.1 | (RRM2B and TXN2 and RRM1 and RRM2) or (RRM2B and TXN and RRM1 and RRM2) | 6121703, 8074691
MAR04621 | thioredoxin + UDP => dUDP + H2O + oxidized thioredoxin | cytosol | 1.17.4.1 | (RRM2B and TXN2 and RRM1 and RRM2) or (RRM2B and TXN and RRM1 and RRM2) | 6121703, 8074691
MAR04804 | 5-phosphoribosyl-4-carboxy-5-aminoimidazole + H+ <=> AIR + CO2 | cytosol | 4.1.1.21 | PAICS | 4772278
MAR04808 | ATP + glutamine + H2O + N-formyl-GAR => 5-phosphoribosylformylglycinamidine + ADP + glutamate + H+ + Pi | cytosol | 6.3.5.3 | PFAS | 6722784
MAR04802 | 5-phosphoribosylformylglycinamidine + ATP => ADP + AIR + 2 H+ + Pi | cytosol | 6.3.3.1 | GART | 4084560
MAR04810 | 5-phosphoribosyl-4-carboxy-5-aminoimidazole + aspartate + ATP => ADP + H+ + Pi + SAICAR | cytosol | 6.3.2.6 | PAICS | 17224163
MAR04812 | AICAR + fumarate <=> SAICAR | cytosol | 4.3.2.2 | TNRC6B or ADSL | 1872474
MAR04814 | 10-formyl-THF + AICAR <=> FAICAR + THF | cytosol | 2.1.2.3 | ATIC | 11381136
MAR05301 | GTP + uridine => GDP + H+ + UMP | cytosol | 2.7.1.48 | UCK1 or UCK2 or UCKL1 | -
MAR06603 | H2O2 + urate => alloxan + 2 H+ + urea | extracellular | 1.11.1.7 | PRDX6 or EPX or PXDN or PXDNL or LPO | 10600166 Closed in the default model.
MAR07144 | ADP-ribose + H2O => AMP + 2 H+ + ribose-5-phosphate | cytosol | 3.6.1.13, 3.6.1.53 | TRPM2 or NUDT5 or ADPRM or NUDT9 | -
MAR08755 | H2O + hypoxanthine + O2 => H2O2 + xanthine | peroxisome | 1.17.3.2 | XDH | - Closed in the default model.
MAR04648 | H2O + NAD+ + xanthine => H+ + NADH + urate | peroxisome | 1.17.1.4 | XDH | 11246119, 12632927 Closed in the default model.
MAR04650 | H2O + O2 + xanthine => H2O2 + urate | peroxisome | 1.17.3.2 | XDH | 16087479, 1643670, 16756494, 18600557, 8343533 Closed in the default model.
MAR04016 | ADP + GTP => ATP + GDP | cytosol | 2.7.4.6 | NME1-NME2 or NME3 or NME4 or NME5 or NME7 or NME6 or NME1 or NME2 | 11768308 Closed in the default model.
MAR04018 | ADP + GTP => ATP + GDP | mitochondria | 2.7.4.6 | NME1-NME2 or NME3 or NME4 or NME5 or NME7 or NME6 or NME1 or NME2 | 11768308 Closed in the default model.
MAR04291 | ADP + ITP => ATP + IDP | cytosol | 2.7.4.6 | NME1-NME2 or NME3 or NME4 or NME5 or NME7 or NME6 or NME1 or NME2 | 11768308 Closed in the default model.
MAR04420 | ADP + dATP => ATP + dADP | mitochondria | 2.7.4.6 | NME1-NME2 or NME3 or NME4 or NME5 or NME7 or NME6 or NME1 or NME2 | 11768308
MAR04572 | ADP + dGTP => ATP + dGDP | mitochondria | 2.7.4.6 | NME1-NME2 or NME3 or NME4 or NME5 or NME7 or NME6 or NME1 or NME2 | 11768308, 2546816, 2832402

Genes: ENTPD2, ENTPD1, ENTPD3, CANT1, ENTPD5, ENTPD8, ENTPD4, ENTPD6, GUCY1B1, GUCY1A1, GUCY2C, ADCY2, GUCY2F, ADCY7, ADCY4, GUCY2D, ADCY3, ADCY10, GUCY1A2, ADCY8, NPR2, ADCY9, ADCY1, NPR1, ADCY5, ADCY6, AK2, AK6, AK1, AK7, AK3, AK5, AK9, AK4, AK8, TAF9, ACP3, NT5C2, NT5C1A, NT5C3A, NT5C, NT5E, NT5C3B, RBAK, NT5C1B, NT5M, NT5C1B-RDH14, ADK, DCK, PDE4A, PDE8A, PDE6C, PDE4C, PDE10A, PDE8B, PDE4D, PDE1A, PDE1B, PDE11A, PDE6A, PDE6B, IL18BP, PDE5A, PDE6H, PDE3B, PDE1C, PDE6D, PDE9A, PDE7B, PDE3A, PDE4B, PDE6G, PDE2A, PDE7A, GUK1, ATIC, IMPDH1, IMPDH2, ADSS2, ADSS1, GMPS, AMPD2, AMPD1, AMPD3, APRT, ITPA, PKM, PKLR, PPAT, TNRC6B, ADSL, HPRT1, GMPR2, GMPR, ACADVL, ACOX3, ACADM, ACAD8, ACAD9, ADA2, ADA, HKDC1, HK1, HK2, HK3, GDA, XDH, PNP, DGUOK, TYMP, RRM2B, TXN2, RRM1, RRM2, TXN, GART, PAICS, PFAS, UCK1, UCK2, UCKL1, PRDX6, EPX, PXDN, PXDNL, LPO, TRPM2, NUDT5, ADPRM, NUDT9, NME1-NME2, NME3, NME4, NME5, NME7, NME6, NME1, NME2

Subsystem: Purine metabolism